Organism: Rattus norvegicus
Category: Metabolic

## Summary
A triglyceride (TG, triacylglycerol, TAG, or triacylglyceride) is an ester derived from glycerol and three fatty acids. Triglycerides are the main constituents of body fat in humans and other animals, as well as vegetable fat. They are also present in the blood to enable the bidirectional transference of adipose fat and blood glucose from the liver, and are a major component of human skin oils (Wikipedia). De novo biosynthesis of triglycerides is also known as the phosphatidic acid pathway, and it is mainly associated with the liver and adipose tissue. All membrane-localized enzymes are coloured dark green in the image. First, dihydroxyacetone phosphate (or glycerone phosphate) from glycolysis is used by the cytosolic enzyme glycerol-3-phosphate dehydrogenase [NAD(+)] to synthesize sn-glycerol 3-phosphate. Second, the mitochondrial outer membrane enzyme glycerol-3-phosphate acyltransferase esterifies an acyl-group to the sn-1 position of sn-glycerol 3-phosphate to form 1-acyl-sn-glycerol 3-phosphate (lysophosphatidic acid or LPA). The next three steps are localized to the endoplasmic reticulum membrane. The enzyme 1-acyl-sn-glycerol-3-phosphate acyltransferase converts LPA into phosphatidic acid (1,2-diacyl-sn-glycerol 3-phosphate) by esterifying an acyl-group to the sn-2 position of the glycerol backbone. Next, magnesium-dependent phosphatidate phosphatase catalyzes the conversion of phosphatidic acid into diacylglycerol. Last, the enzyme diacylglycerol O-acyltransferase synthesizes triacylglycerol from diacylglycerol and a fatty acyl-CoA.

## Proteins
Glycerol-3-phosphate dehydrogenase [NAD(+)] (Gpd1l, D3ZAP9); Glycerol-3-phosphate acyltransferase 2, mitochondrial (Gpat2, D3ZI76); 1-acylglycerol-3-phosphate O-acyltransferase 1; Lipin 2; Diacylglycerol O-acyltransferase 1 (Dgat1, Q9ERM3)

## Metabolites
Coenzyme A; DG(16:1(9Z)/18:4(6Z,9Z,12Z,15Z)/0:0); Dihydroxyacetone phosphate; Docosanoyl-CoA; Glycerol 3-phosphate; Hydrogen Ion; LPA(16:1(9Z)/0:0); NAD; NADH; PA(16:1(9Z)/18:4(6Z,9Z,12Z,15Z)); Palmitoleyl-CoA; Phosphate; Stearidonoyl-CoA; TG(16:1(9Z)/18:4(6Z,9Z,12Z,15Z)/22:0); Water

## Reactions
1. NADH + Dihydroxyacetone phosphate + Hydrogen Ion => NAD + Glycerol 3-phosphate; catalysed by Glycerol-3-phosphate dehydrogenase [NAD(+)], cytoplasmic (Gpd1l)
2. Palmitoleyl-CoA + Glycerol 3-phosphate => Coenzyme A + LPA(16:1(9Z)/0:0); catalysed by Glycerol-3-phosphate acyltransferase 2, mitochondrial (Gpat2)
3. Transport: LPA(16:1(9Z)/0:0) [Mitochondrial Outer Membrane] => LPA(16:1(9Z)/0:0) [Endoplasmic Reticulum Membrane]
4. LPA(16:1(9Z)/0:0) + Stearidonoyl-CoA => Coenzyme A + PA(16:1(9Z)/18:4(6Z,9Z,12Z,15Z)); catalysed by 1-acylglycerol-3-phosphate O-acyltransferase 1
5. PA(16:1(9Z)/18:4(6Z,9Z,12Z,15Z)) + Water => DG(16:1(9Z)/18:4(6Z,9Z,12Z,15Z)/0:0) + Phosphate; catalysed by Lipin 2
6. DG(16:1(9Z)/18:4(6Z,9Z,12Z,15Z)/0:0) + Docosanoyl-CoA => Coenzyme A + TG(16:1(9Z)/18:4(6Z,9Z,12Z,15Z)/22:0); catalysed by Diacylglycerol O-acyltransferase (Dgat1)

## Linked pathways
Glycolysis via Dihydroxyacetone phosphate

Pathway: De Novo Triacylglycerol Biosynthesis TG(16:1(9Z)/18:4(6Z,9Z,12Z,15Z)/22:0) (SMP0089648, PW090668)